One subsystem of Gut microbiome atlas model msp_0659, a genome-scale metabolic model of Caecibacter massiliensis == Megasphaera hexanoica (metagenomic species pangenome msp_0659): 18 reactions.
The model file names no subsystems; reactions are grouped by the subsystem or pathway that their identifiers have in BiGG, VMH, KEGG or MetaCyc, so a group may be only a fragment of its pathway.

- L-Serine + indol => H2O + L-Tryptophan in the cytosol. L-Serine hydro-lyase (adding indoleglycerol-phosphate) (EC 4.2.1.20), no gene assigned.
- H+ + Pretyrosine => H2O + CO2 + L-Phenylalanine in the cytosol. L-Arogenate hydro-lyase (decarboxylating) (EC 4.2.1.51, 4.2.1.91), no gene assigned.
- Oxaloacetate + Pretyrosine <=> L-Aspartate + Prephenate in the cytosol. L-Aspartate:2-oxoglutarate aminotransferase (EC 2.6.1.57, 2.6.1.78), no gene assigned.
- H+ + Prephenate => H2O + CO2 + Phenylpyruvate in the cytosol. Prephenate hydro-lyase (decarboxylating) (EC 4.2.1.51, 4.2.1.91), no gene assigned.
- NAD + Prephenate => NADH + CO2 + p-hydroxyphenylpyruvate in the cytosol. Prephenate:NAD+ oxidoreductase(decarboxylating) (EC 1.3.1.12, 1.3.1.43, 1.3.1.52), no gene assigned.
- H2O + Phosphoenolpyruvate + D-Erythrose4-phosphate => Phosphate + H+ + DAHP in the cytosol. Phosphoenolpyruvate:D-erythrose-4-phosphate (EC 2.5.1.54, 4.1.2.15), no gene assigned.
- DAHP => Phosphate + H+ + 5-Dehydroquinate in the cytosol. 2-Dehydro-3-deoxy-D-arabino-heptonate 7-phosphate phosphate-lyase (EC 4.2.3.4, 4.6.1.3), no gene assigned.
- 5-Dehydroquinate => H2O + 3-Dehydroshikimate in the cytosol. 3-Dehydroquinate hydro-lyase (EC 4.2.1.10), no gene assigned.
- Glyceraldehyde3-phosphate + indol => Indoleglycerol phosphate in the cytosol. (1S,2R)-1-C-(indol-3-yl)glycerol 3-phosphate (EC 4.1.2.8, 4.2.1.20), no gene assigned.
- ATP + Shikimate => ADP + 3-phosphoshikimate in the cytosol. ATP:shikimate 3-phosphotransferase (EC 2.7.1.71), no gene assigned.
- Phosphoenolpyruvate + 3-phosphoshikimate <=> Phosphate + H+ + 5-O--1-Carboxyvinyl-3-phosphoshikimate in the cytosol. Phosphoenolpyruvate:3-phosphoshikimate (EC 2.5.1.19), no gene assigned.
- 5-O--1-Carboxyvinyl-3-phosphoshikimate => Phosphate + H+ + Chorismate in the cytosol. 5-O-(1-Carboxyvinyl)-3-phosphoshikimate phosphate-lyase (EC 4.2.3.5), no gene assigned.
- NH3 + Chorismate => H2O + Pyruvate + H+ + Anthranilate in the cytosol. Chorismate pyruvate-lyase (amino-accepting) (EC 4.1.3.27), no gene assigned.
- Anthranilate + PRPP => PPi + N-5-phosphoribosyl-anthranilate in the cytosol. N-(5-Phospho-D-ribosyl)anthranilate:pyrophosphate (EC 2.4.2.18), no gene assigned.
- N-5-phosphoribosyl-anthranilate <=> 1-(2-carboxyphenylamino)-1-deoxyribulose 5-phosphate in the cytosol. N-(5-Phospho-beta-D-ribosyl)anthranilate ketol-isomerase (EC 5.3.1.24), no gene assigned.
- H+ + 1-(2-carboxyphenylamino)-1-deoxyribulose 5-phosphate => H2O + CO2 + Indoleglycerol phosphate in the cytosol. 1-(2-Carboxyphenylamino)-1-deoxy-D-ribulose-5-phosphate (EC 4.1.1.48), no gene assigned.
- L-Glutamine + Chorismate => Pyruvate + L-Glutamate + H+ + Anthranilate in the cytosol. Chorismate pyruvate-lyase (amino-accepting) (EC 4.1.3.27), no gene assigned.
- Chorismate => Prephenate in the cytosol. Chorismate pyruvatemutase (EC 5.4.99.5), no gene assigned.

Subsystem: Phenylalanine, tyrosine and tryptophan biosynthesis